One subsystem of Phenylobacterium-zucineum (paromita98/RECONSTRUCTION-OF-GENOME-SCALE-METABOLIC-MODEL), a genome-scale metabolic model of Phenylobacterium zucineum: 21 reactions and 9 genes.

1. pyruvate:NAD+ 2-oxidoreductase (CoA-acetylating), EC 1.8.1.4, 1.6.4.3
   Pyruvate + NAD + CoA => CO2 + NADH + Acetyl-CoA  (cytosol)
   Genes: NC_011144_1_1950188_1948800 or NC_011144_1_3781270_3779891

2. glycine synthase, EC 1.4.4.2
   NAD + Glycine + Tetrahydrofolate => CO2 + NH3 + NADH + 5-10-Methylenetetrahydrofolate  (cytosol)
   Genes: (NC_011144_1_624366_622945 and NC_011144_1_625784_624465) or NC_011144_1_1950188_1948800 or NC_011144_1_3781270_3779891 or NC_011144_1_627615_626527

3. Dihydrolipoamide:NAD+ oxidoreductase, EC 1.8.1.4, 1.6.4.3
   NAD + Dihydrolipoamide <=> H+ + NADH + Lipoamide  (cytosol)
   Genes: NC_011144_1_1950188_1948800 or NC_011144_1_3781270_3779891

4. 3-methyl-2-oxobutanoate:[dihydrolipoyllysine-residue (2-methylpropanoyl)transferase] lipoyllysine 2-oxidoreductase (decarboxylating, acceptor-2-methylpropanoylating), EC 1.2.4.4, 1.2.4.3
   H+ + 3-Methyl-2-oxobutanoate + Lipoamide => CO2 + S-(2-Methylpropionyl)-dihydrolipoamide  (cytosol)
   Genes: NC_011144_1_1953383_1952433 or NC_011144_1_2394185_2395129

5. 2-methylpropanoyl-CoA:enzyme N6-(dihydrolipoyl)lysine S-(2-methylpropanoyl)transferase, EC 2.3.1.168
   Isobutyryl-CoA + Dihydrolipoamide <=> CoA + S-(2-Methylpropionyl)-dihydrolipoamide  (cytosol)

6. rxn07431, EC 1.2.4.4, 1.2.4.3
   Lipoamide + 2-Methyl-1-hydroxypropyl-TPP <=> TPP + S-(2-Methylpropionyl)-dihydrolipoamide  (cytosol)
   Genes: NC_011144_1_1953383_1952433 or NC_011144_1_2394185_2395129

7. rxn07430, EC 1.2.4.4, 1.2.4.3
   H+ + TPP + 3-Methyl-2-oxobutanoate => CO2 + 2-Methyl-1-hydroxypropyl-TPP  (cytosol)
   Genes: NC_011144_1_1953383_1952433 or NC_011144_1_2394185_2395129

8. rxn07432, EC 1.2.4.4, 1.2.4.3
   H+ + TPP + 4MOP => CO2 + 3-Methyl-1-hydroxybutyl-TPP  (cytosol)
   Genes: NC_011144_1_1953383_1952433 or NC_011144_1_2394185_2395129

9. rxn07433, EC 1.2.4.4, 1.2.4.3
   Lipoamide + 3-Methyl-1-hydroxybutyl-TPP <=> TPP + S-(3-Methylbutanoyl)-dihydrolipoamide-E  (cytosol)
   Genes: NC_011144_1_1953383_1952433 or NC_011144_1_2394185_2395129

10. rxn07434, EC 1.2.4.4, 1.2.4.3
   H+ + TPP + 3MOP => CO2 + 2-Methyl-1-hydroxybutyl-TPP  (cytosol)
   Genes: NC_011144_1_1953383_1952433 or NC_011144_1_2394185_2395129

11. rxn07435, EC 1.2.4.4, 1.2.4.3
   Lipoamide + 2-Methyl-1-hydroxybutyl-TPP <=> TPP + S-(2-Methylbutanoyl)-dihydrolipoamide-E  (cytosol)
   Genes: NC_011144_1_1953383_1952433 or NC_011144_1_2394185_2395129

12. (S)-2-methylbutanoyl-CoA:enzyme N6-(dihydrolipoyl)lysine S-(2-methylbutanoyl)transferase, EC 2.3.1.168
   Dihydrolipoamide + 2-Methylbutyryl-CoA <=> CoA + S-(2-Methylbutanoyl)-dihydrolipoamide-E  (cytosol)

13. 3-methylbutanoyl-CoA:enzyme N6-(dihydrolipoyl)lysine S-(3-methylbutanoyl)transferase, EC 2.3.1.168
   Isovaleryl-CoA + Dihydrolipoamide <=> CoA + S-(3-Methylbutanoyl)-dihydrolipoamide-E  (cytosol)

14. 4-methyl-2-oxopentanoate:[dihydrolipoyllysine-residue (2-methylpropanoyl)transferase] lipoyllysine 2-oxidoreductase (decarboxylating, acceptor-2-methylpropanoylating), EC 1.2.4.4, 1.2.4.3
   H+ + 4MOP + Lipoamide => CO2 + S-(3-Methylbutanoyl)-dihydrolipoamide-E  (cytosol)
   Genes: NC_011144_1_1953383_1952433 or NC_011144_1_2394185_2395129

15. (S)-3-Methyl-2-oxopentanoate:[dihydrolipoyllysine-residue (2-methylpropanoyl)transferase] lipoyllysine 2-oxidoreductase (decarboxylating, acceptor-2-methylpropanoylating), EC 1.2.4.4, 1.2.4.3
   H+ + Lipoamide + 3MOP => CO2 + S-(2-Methylbutanoyl)-dihydrolipoamide-E  (cytosol)
   Genes: NC_011144_1_1953383_1952433 or NC_011144_1_2394185_2395129

16. 2-oxoadipate dehydrogenase complex, EC 1.2.4.2
   H+ + NAD + CoA + 2-Oxoadipate => CO2 + NADH + Glutaryl-CoA  (cytosol)
   Genes: NC_011144_1_149145_152048 or NC_011144_1_152124_153395 or NC_011144_1_1950188_1948800 or NC_011144_1_3781270_3779891

17. branched chain alpha-keto acid dehydrogenase E2 subunit (din3), EC 2.3.1.168
   Dihydrolipoamide + 2-Methylbutyryl-CoA <=> CoA + S-(2-Methylbutanoyl)-dihydrolipoamide  (cytosol)

18. branched chain alpha-keto acid dehydrogenase E2 subunit (din3), EC 2.3.1.168
   Isovaleryl-CoA + Dihydrolipoamide <=> CoA + S-(3-Methylbutanoyl)-dihydrolipoamide  (cytosol)

19. dihydrolipoylprotein:NAD+ oxidoreductase, EC 1.8.1.4, 1.6.4.3
   NAD + Dihydrolipolprotein <=> H+ + NADH + Lipoylprotein  (cytosol)
   Genes: NC_011144_1_1950188_1948800 or NC_011144_1_3781270_3779891

20. 2-Oxoglutarate dehydrogenase complex, EC 1.2.4.2
   NAD + 2-Oxoglutarate + CoA => CO2 + NADH + Succinyl-CoA  (cytosol)
   Genes: NC_011144_1_149145_152048 or NC_011144_1_152124_153395 or NC_011144_1_1950188_1948800 or NC_011144_1_3781270_3779891

21. enzyme N6-(dihydrolipoyl)lysine:NAD+ oxidoreductase, EC 1.8.1.4, 1.6.4.3
   NAD + Dihydrolipoamide-E <=> H+ + NADH + Enzyme N6-(lipoyl)lysine  (cytosol)
   Genes: NC_011144_1_1950188_1948800 or NC_011144_1_3781270_3779891

Genes: NC_011144_1_1950188_1948800, NC_011144_1_3781270_3779891, NC_011144_1_624366_622945, NC_011144_1_625784_624465, NC_011144_1_627615_626527, NC_011144_1_1953383_1952433, NC_011144_1_2394185_2395129, NC_011144_1_149145_152048, NC_011144_1_152124_153395

Subsystem: 2-oxoisovalerate decarboxylation to isobutanoyl-CoA